Cardiolipin Biosynthesis CL(22:6(4Z,7Z,10Z,13Z,16Z,19Z)/18:4(6Z,9Z,12Z,15Z)/16:0/18:2(9Z,12Z)) (SMP0709236)

Organism: Rattus norvegicus
Category: Metabolite Pathway / Metabolic

Description:
Cardiolipin (CL) is an important component of the inner mitochondrial membrane where it constitutes about 20% of the total lipid composition. It is essential for the optimal function of numerous enzymes that are involved in mitochondrial energy metabolism (Wikipedia). Cardiolipin biosynthesis occurs mainly in the mitochondria, but there also exists an alternative synthesis route for CDP-diacylglycerol that takes place in the endoplasmic reticulum. This second route may supplement this pathway. All membrane-localized enzymes are coloured dark green in the image. First, dihydroxyacetone phosphate (or glycerone phosphate) from glycolysis is used by the cytosolic enzyme glycerol-3-phosphate dehydrogenase [NAD(+)] to synthesize sn-glycerol 3-phosphate. Second, the mitochondrial outer membrane enzyme glycerol-3-phosphate acyltransferase esterifies an acyl-group to the sn-1 position of sn-glycerol 3-phosphate to form 1-acyl-sn-glycerol 3-phosphate (lysophosphatidic acid or LPA). Third, the enzyme 1-acyl-sn-glycerol-3-phosphate acyltransferase converts LPA into phosphatidic acid (PA or 1,2-diacyl-sn-glycerol 3-phosphate) by esterifying an acyl-group to the sn-2 position of the glycerol backbone. PA is then transferred to the inner mitochondrial membrane to continue cardiolipin synthesis. Fourth, magnesium-dependent phosphatidate cytidylyltransferase catalyzes the conversion of PA into CDP-diacylglycerol. Fifth, CDP-diacylglycerol--glycerol-3-phosphate 3-phosphatidyltransferase synthesizes phosphatidylglycerophosphate (PGP). Sixth, phosphatidylglycerophosphatase and protein-tyrosine phosphatase dephosphorylates PGP to form phosphatidylglycerol (PG). Last, cardiolipin synthase catalyzes the synthesis of cardiolipin by transferring a phosphatidyl group from a second CDP-diacylglycerol to PG. It requires a divalent metal cation cofactor.

References:
PMID 15057822, PMID 22673903, PMID 15489334, PMID 15632090